iPN730 (itsamit/Lachancea-kluyveri): Pyrimidine metabolism
Organism: an organism or community that the file does not name
39 reactions and 26 genes.
The model file names no subsystems; reactions are grouped by the subsystem or pathway that their identifiers have in BiGG, VMH, KEGG or MetaCyc, so a group may be only a fragment of its pathway.

1. thioredoxin reductase NADPH, EC 1.6.4.5, 1.8.1.9
   H plus + NADPH + Oxidized thioredoxin → NADP + Reduced thioredoxin  (mitochondria)
   Genes: PCCGCIGL_00057

2. UMP kinase nuclear, EC 2.7.4.14, 2.7.4.22, 2.7.4.4
   ATP + UMP ⇌ ADP + UDP  (nucleus)
   Genes: PCCGCIGL_06685

3. 5 nucleotidase CMP, EC 3.1.3.5, 3.1.3.91
   CMP + H2O → Cytidine + Phosphate  (cytosol)
   Genes: PCCGCIGL_04556

4. cytidine kinase GTP, EC 2.7.1.-, 2.7.1.48
   Cytidine + GTP → CMP + GDP + H plus  (cytosol)
   Genes: PCCGCIGL_00126

5. thioredoxin reductase NADPH, EC 1.6.4.5, 1.8.1.9
   H plus + NADPH + Oxidized thioredoxin → NADP + Reduced thioredoxin  (cytosol)
   Genes: PCCGCIGL_06388 or PCCGCIGL_05606

6. ribonucleoside diphosphate reductase UDP, EC 1.17.4.1
   Reduced thioredoxin + UDP → dUDP + H2O + Oxidized thioredoxin  (cytosol)
   Genes: PCCGCIGL_06388 or PCCGCIGL_06298 or PCCGCIGL_04992

7. uridylate kinase dUMP, EC 2.7.4.4, 2.7.4.9
   ATP + dUMP ⇌ ADP + dUDP  (cytosol)
   Genes: PCCGCIGL_06685

8. nucleoside diphosphate kinase ATPdUDP, EC 2.7.4.6
   ATP + dUDP ⇌ ADP + dUTP  (cytosol)
   Genes: PCCGCIGL_01456

9. dUTP diphosphatase, EC 3.6.1.19, 3.6.1.23
   dUTP + H2O → dUMP + H plus + PPi  (cytosol)
   Genes: PCCGCIGL_04864

10. thymidylate synthase, EC 2.1.1.45
   dUMP + 5 10 Methylenetetrahydrofolate → Dihydrofolate + dTMP  (cytosol)
   Genes: PCCGCIGL_05523

11. dTMP kinase, EC 2.7.4.12, 2.7.4.13, 2.7.4.9
   ATP + dTMP ⇌ ADP + dTDP  (cytosol)
   Genes: PCCGCIGL_03291

12. nucleoside diphosphate kinase ATPdTDP, EC 2.7.4.6
   ATP + dTDP ⇌ ADP + TTP  (cytosol)
   Genes: PCCGCIGL_01456

13. orotidine 5 phosphate decarboxylase, EC 4.1.1.23
   H plus + Orotidylic_acid → CO2 + UMP  (cytosol)
   Genes: PCCGCIGL_03200

14. 5 nucleotidase UMP, EC 3.1.3.5
   H2O + UMP → Phosphate + Uridine  (cytosol)
   Genes: PCCGCIGL_04556

15. uridine kinase GTPUridine, EC 2.7.1.48
   GTP + Uridine → GDP + H plus + UMP  (cytosol)
   Genes: PCCGCIGL_00126

16. aspartate carbamoyltransferase, EC 2.1.3.2
   L_Aspartate + Carbamoylphosphate ⇌ N Carbamoyl L aspartate + H plus + Phosphate  (cytosol)
   Genes: PCCGCIGL_02012

17. dihydroorotase, EC 3.5.2.3
   S_Dihydroorotate + H2O ⇌ N Carbamoyl L aspartate + H plus  (cytosol)
   Genes: PCCGCIGL_02012 or PCCGCIGL_06500

18. UMP kinase, EC 2.7.4.14, 2.7.4.22, 2.7.4.4
   ATP + UMP ⇌ ADP + UDP  (cytosol)
   Genes: PCCGCIGL_06685

19. uridine kinase ATPUridine, EC 2.7.1.48
   ATP + Uridine → ADP + H plus + UMP  (cytosol)
   Genes: PCCGCIGL_00126

20. ribonucleoside triphosphate reductase CTP, EC 1.17.4.2
   CTP + Reduced thioredoxin → dCTP + H2O + Oxidized thioredoxin  (cytosol)
   Genes: PCCGCIGL_06388

21. nucleoside diphosphate kinase ATPdCDP, EC 2.7.4.6
   ATP + dCDP ⇌ ADP + dCTP  (cytosol)
   Genes: PCCGCIGL_01456

22. ribonucleoside triphosphate reductase UTP, EC 1.17.4.2
   Reduced thioredoxin + UTP → dUTP + H2O + Oxidized thioredoxin  (cytosol)
   Genes: PCCGCIGL_06388

23. ribonucleoside diphosphate reductase CDP, EC 1.17.4.1
   CDP + Reduced thioredoxin → dCDP + H2O + Oxidized thioredoxin  (cytosol)
   Genes: PCCGCIGL_06388 or PCCGCIGL_06298 or PCCGCIGL_04992

24. nucleoside diphosphate kinase ATPCDP, EC 2.7.4.6
   ATP + CDP ⇌ ADP + CTP  (cytosol)
   Genes: PCCGCIGL_01456

25. orotate phosphoribosyltransferase, EC 2.4.2.10
   Orotidylic_acid + PPi ⇌ Orotate + PRPP  (cytosol)
   Genes: PCCGCIGL_02627

26. Fumarate dependent DHORD, EC 1.3.98.1
   S_Dihydroorotate + Fumarate ⇌ Orotate + Succinate  (cytosol)
   Genes: PCCGCIGL_03467

27. uracil phosphoribosyltransferase, EC 2.4.2.9
   PRPP + Uracil → PPi + UMP  (cytosol)
   Genes: PCCGCIGL_04230

28. deoxyuridine phosphorylase, EC 2.4.2.1, 2.4.2.23, 2.4.2.3
   Deoxyuridine + Phosphate ⇌ deoxyribose 1 phosphate + Uracil  (cytosol)
   Genes: PCCGCIGL_05113

29. thymidine phosphorylase, EC 2.4.2.2, 2.4.2.4
   Phosphate + Thymidine ⇌ deoxyribose 1 phosphate + Thymine  (cytosol)
   Genes: PCCGCIGL_05113

30. yUMP synthetase, EC 4.2.1.70
   alpha-D-Ribose 5-phosphate + Uracil ⇌ H2O + Pseudouridine 5 phosphate  (cytosol)
   Genes: PCCGCIGL_02402 or PCCGCIGL_00252 or PCCGCIGL_00907

31. carbamoyl phosphate synthase glutamine hydrolysing, EC 6.3.5.5
   2 ATP + L_Glutamine + H2O + H2CO3 → 2 ADP + Carbamoylphosphate + L_Glutamate + 2 H plus + Phosphate  (cytosol)
   Genes: PCCGCIGL_01072 or PCCGCIGL_05332 or PCCGCIGL_02012

32. nucleoside diphosphate kinase ATPUDP, EC 2.7.4.6
   ATP + UDP ⇌ ADP + UTP  (cytosol)
   Genes: PCCGCIGL_01456

33. CTP synthase (NH3), EC 6.3.4.2
   NH4 plus + ATP + UTP → ADP + CTP + 2 H plus + Phosphate  (cytosol)
   Genes: PCCGCIGL_05324

34. CTP synthase glutamine, EC 6.3.4.2
   ATP + L_Glutamine + H2O + UTP → ADP + CTP + L_Glutamate + 2 H plus + Phosphate  (cytosol)
   Genes: PCCGCIGL_05324

35. ribonucleoside diphosphate reductase UDP nuclear, EC 1.17.4.1
   Reduced thioredoxin + UDP → dUDP + H2O + Oxidized thioredoxin  (nucleus)
   Genes: PCCGCIGL_06388 or PCCGCIGL_04992

36. uridylate kinase dUMP nuclear, EC 2.7.4.4, 2.7.4.9
   ATP + dUMP ⇌ ADP + dUDP  (nucleus)
   Genes: PCCGCIGL_06685

37. dihydoorotic acid dehydrogenase irreversible, EC 1.3.3.1, 1.3.98.1
   S_Dihydroorotate + O2 → H2O2 + Orotate  (cytosol)
   Genes: PCCGCIGL_03467 Closed in the default model.

38. nucleoside diphosphatase UDP, EC 3.6.1.5, 3.6.1.6
   H2O + UDP → H plus + Phosphate + UMP  (cytosol)
   Genes: PCCGCIGL_04744

39. ribonucleoside diphosphate reductase CDP nuclear, EC 1.17.4.1
   CDP + Reduced thioredoxin → dCDP + H2O + Oxidized thioredoxin  (nucleus)
   Genes: PCCGCIGL_06388 or PCCGCIGL_04992